iEC042_1314 (pascalaldo/bigg_models_data): Alanine and Aspartate Metabolism
Organism: an organism or community that the file does not name
9 reactions and 12 genes.
The model file names no subsystems; reactions are grouped by the subsystem or pathway that their identifiers have in BiGG, VMH, KEGG or MetaCyc, so a group may be only a fragment of its pathway.

- L-Alanine <=> D-Alanine in the cytosol. alanine racemase (EC 5.1.1.1), encoded by EC042_1239 or EC042_4421.
- D-Alanine + Flavin adenine dinucleotide oxidized + H2O => Flavin adenine dinucleotide reduced + Ammonium + Pyruvate in the cytosol. D-Amino acid dehydrogenase (EC 1.4.99.1), encoded by EC042_1238.
- 2-Oxoglutarate + L-Alanine <=> L-Glutamate + Pyruvate in the cytosol. L-alanine transaminase (EC 2.6.1.2), encoded by EC042_2531 or EC042_2598.
- 2-Oxoglutarate + L-Aspartate <=> L-Glutamate + Oxaloacetate in the cytosol. aspartate transaminase (EC 2.6.1.1), encoded by EC042_1019.
- L-Asparagine + H2O => L-Aspartate + Ammonium in the periplasm. L-asparaginase (EC 3.5.1.1, 3.5.1.38, 3.5.5.4), encoded by EC042_3164.
- L-Asparagine + H2O => L-Aspartate + Ammonium in the cytosol. L-asparaginase (EC 3.5.1.1, 3.5.1.38, 3.5.5.4), encoded by EC042_1933 or EC042_0917.
- L-Aspartate + ATP + L-Glutamine + H2O => AMP + L-Asparagine + L-Glutamate + H+ + Diphosphate in the cytosol. asparagine synthase (glutamine-hydrolysing) (EC 6.3.5.4), encoded by EC042_0702.
- L-Aspartate + ATP + Ammonium => AMP + L-Asparagine + H+ + Diphosphate in the cytosol. asparagine synthetase (EC 6.3.1.1, 6.3.5.4), encoded by EC042_4131.
- L-Aspartate => Fumarate + Ammonium in the cytosol. L-aspartase (EC 4.3.1.1), encoded by EC042_4615.

Genes: EC042_1239, EC042_4421, EC042_2531, EC042_2598, EC042_1933, EC042_0917, EC042_3164, EC042_0702, EC042_4131, EC042_4615, EC042_1019, EC042_1238